F3M07 (sirno/niche_expansion_data): Glycerophospholipid metabolism (part 1 of 2)
Organism: an organism or community that the file does not name
184 reactions and 21 genes.
The model file names no subsystems; reactions are grouped by the subsystem or pathway that their identifiers have in BiGG, VMH, KEGG or MetaCyc, so a group may be only a fragment of its pathway.

reaction | equation | compartment | EC | gene rule | PMID
ACPPAT120: Acyl-(acyl carrier protein):phosphate acyltransferase (C12:0) | Dodecanoyl-ACP (n-C12:0ACP) + H+ + Phosphate -> Acyl carrier protein + Dodecanoly-phosphate (n-C12:0) | cytosol | - | SEED_fig_6666666_304739_peg_1319 or (SEED_fig_6666666_304739_peg_1319 and SEED_fig_6666666_304739_peg_1323) | -
APG3PAT120: Acyl-phosphate:glycerol-3-phosphate acyltransferase (C12:0) | Dodecanoly-phosphate (n-C12:0) + Glycerol 3-phosphate -> 1-dodecanoyl-sn-glycerol 3-phosphate + H+ + Phosphate | cytosol | - | SEED_fig_6666666_304739_peg_2910 | -
AGPAT120: 1-tetradecanoyl-sn-glycerol 3-phosphate O-acyltransferase (n-C12:0) | 1-dodecanoyl-sn-glycerol 3-phosphate + Dodecanoyl-ACP (n-C12:0ACP) -> Acyl carrier protein + 1,2-didodecanoyl-sn-glycerol 3-phosphate | cytosol | 2.3.1.51 | SEED_fig_6666666_304739_peg_71 | -
DASYN120: CDP-diacylglycerol synthetase (n-C12:0) | CTP + H+ + 1,2-didodecanoyl-sn-glycerol 3-phosphate -> CDP-1,2-didodecanoylglycerol + Diphosphate | cytosol | 2.7.7.41 | SEED_fig_6666666_304739_peg_361 | -
PGSA120: Phosphatidylglycerol synthase (n-C12:0) | CDP-1,2-didodecanoylglycerol + Glycerol 3-phosphate -> CMP + H+ + Phosphatidylglycerophosphate (didodecanoyl, n-C12:0) | cytosol | 2.7.8.5 | SEED_fig_6666666_304739_peg_2101 | -
PGPP120: Phosphatidylglycerol phosphate phosphatase (n-C14:0) | H2O + Phosphatidylglycerophosphate (didodecanoyl, n-C12:0) -> Phosphatidylglycerol (didodecanoyl, n-C12:0) + Phosphate | cytosol | 3.1.3.27 | SEED_fig_6666666_304739_peg_2608 | -
PSSA120: Phosphatidylserine syntase (n-C12:0) | CDP-1,2-didodecanoylglycerol + L-Serine -> CMP + H+ + Phosphatidylserine (didodecanoyl, n-C12:0) | cytosol | 2.7.8.8 | SEED_fig_6666666_304739_peg_2607 | -
PSD120: Phosphatidylserine decarboxylase (n-C12:0) | H+ + Phosphatidylserine (didodecanoyl, n-C12:0) -> CO2 + Phosphatidylethanolamine (didodecanoyl, n-C12:0) | cytosol | 4.1.1.65 | SEED_fig_6666666_304739_peg_1120 or SEED_fig_6666666_304739_peg_2054 | -
PAPA120: Phosphatidate phosphatase (n-C12:0) | H2O + 1,2-didodecanoyl-sn-glycerol 3-phosphate -> 1,2-Diacyl-sn-glycerol (didodecanoyl, n-C12:0) + Phosphate | cytosol | - | - | -
DAGK120: Diacylglycerol kinase (n-C12:0) | 1,2-Diacyl-sn-glycerol (didodecanoyl, n-C12:0) + ATP -> ADP + H+ + 1,2-didodecanoyl-sn-glycerol 3-phosphate | cytosol | - | SEED_fig_6666666_304739_peg_2066 or SEED_fig_6666666_304739_peg_473 | -
APH120: Acylphosphatase (C12:0) | Dodecanoly-phosphate (n-C12:0) + H2O -> Dodecanoate (n-C12:0) + 2 H+ + Phosphate | cytosol | - | SEED_fig_6666666_304739_peg_2295 | -
ACPPAT140: Acyl-(acyl carrier protein):phosphate acyltransferase (C14:0) | H+ + Myristoyl-ACP (n-C14:0ACP) + Phosphate -> Acyl carrier protein + Tetradecanoyl-phosphate (n-C14:0) | cytosol | - | SEED_fig_6666666_304739_peg_1319 or (SEED_fig_6666666_304739_peg_1319 and SEED_fig_6666666_304739_peg_1323) | -
APG3PAT140: Acyl-phosphate:glycerol-3-phosphate acyltransferase (C14:0) | Glycerol 3-phosphate + Tetradecanoyl-phosphate (n-C14:0) -> 1-tetradecanoyl-sn-glycerol 3-phosphate + H+ + Phosphate | cytosol | - | SEED_fig_6666666_304739_peg_2910 | -
AGPAT140: 1-tetradecanoyl-sn-glycerol 3-phosphate O-acyltransferase (n-C14:0) | 1-tetradecanoyl-sn-glycerol 3-phosphate + Myristoyl-ACP (n-C14:0ACP) -> Acyl carrier protein + 1,2-ditetradecanoyl-sn-glycerol 3-phosphate | cytosol | 2.3.1.51 | SEED_fig_6666666_304739_peg_71 | -
DASYN140: CDP-diacylglycerol synthetase (n-C14:0) | CTP + H+ + 1,2-ditetradecanoyl-sn-glycerol 3-phosphate -> CDP-1,2-ditetradecanoylglycerol + Diphosphate | cytosol | 2.7.7.41 | SEED_fig_6666666_304739_peg_361 | -
PGSA140: Phosphatidylglycerol synthase (n-C14:0) | CDP-1,2-ditetradecanoylglycerol + Glycerol 3-phosphate -> CMP + H+ + Phosphatidylglycerophosphate (ditetradecanoyl, n-C14:0) | cytosol | - | SEED_fig_6666666_304739_peg_2101 | -
PGPP140: Phosphatidylglycerol phosphate phosphatase (n-C14:0) | H2O + Phosphatidylglycerophosphate (ditetradecanoyl, n-C14:0) -> Phosphatidylglycerol (ditetradecanoyl, n-C14:0) + Phosphate | cytosol | - | SEED_fig_6666666_304739_peg_2608 | -
PSSA140: Phosphatidylserine syntase (n-C14:0) | CDP-1,2-ditetradecanoylglycerol + L-Serine -> CMP + H+ + Phosphatidylserine (ditetradecanoyl, n-C14:0) | cytosol | - | SEED_fig_6666666_304739_peg_2607 | -
PSD140: Phosphatidylserine decarboxylase (n-C14:0) | H+ + Phosphatidylserine (ditetradecanoyl, n-C14:0) -> CO2 + Phosphatidylethanolamine (ditetradecanoyl, n-C14:0) | cytosol | - | SEED_fig_6666666_304739_peg_1120 or SEED_fig_6666666_304739_peg_2054 | -
PAPA140: Phosphatidate phosphatase (n-C14:0) | H2O + 1,2-ditetradecanoyl-sn-glycerol 3-phosphate -> 1,2-Diacyl-sn-glycerol (ditetradecanoyl, n-C14:0) + Phosphate | cytosol | - | - | -
DAGK140: Diacylglycerol kinase (n-C14:0) | 1,2-Diacyl-sn-glycerol (ditetradecanoyl, n-C14:0) + ATP -> ADP + H+ + 1,2-ditetradecanoyl-sn-glycerol 3-phosphate | cytosol | - | SEED_fig_6666666_304739_peg_2066 or SEED_fig_6666666_304739_peg_473 | -
APH140: Acylphosphatase (C14:0) | H2O + Tetradecanoyl-phosphate (n-C14:0) -> 2 H+ + Phosphate + Tetradecanoate (n-C14:0) | cytosol | - | SEED_fig_6666666_304739_peg_2295 | -
ACPPAT141: Acyl-(acyl carrier protein):phosphate acyltransferase (C14:1) | H+ + Phosphate + Cis-tetradec-7-enoyl-[acyl-carrier protein] (n-C14:1) -> Acyl carrier protein + Tetradecanoyl-phosphate (n-C14:1) | cytosol | - | SEED_fig_6666666_304739_peg_1319 or (SEED_fig_6666666_304739_peg_1319 and SEED_fig_6666666_304739_peg_1323) | -
APG3PAT141: Acyl-phosphate:glycerol-3-phosphate acyltransferase (C14:1) | Glycerol 3-phosphate + Tetradecanoyl-phosphate (n-C14:1) -> 1-tetradec-7-enoyl-sn-glycerol 3-phosphate + H+ + Phosphate | cytosol | - | SEED_fig_6666666_304739_peg_2910 | -
AGPAT141: 1-tetradec-7-enoyl-sn-glycerol 3-phosphate O-acyltransferase (n-C14:1) | 1-tetradec-7-enoyl-sn-glycerol 3-phosphate + Cis-tetradec-7-enoyl-[acyl-carrier protein] (n-C14:1) -> Acyl carrier protein + 1,2-ditetradec-7-enoyl-sn-glycerol 3-phosphate | cytosol | 2.3.1.51 | SEED_fig_6666666_304739_peg_71 | -
DASYN141: CDP-diacylglycerol synthetase (n-C14:1) | CTP + H+ + 1,2-ditetradec-7-enoyl-sn-glycerol 3-phosphate -> CDP-1,2-ditetradec-7-enoylglycerol + Diphosphate | cytosol | 2.7.7.41 | SEED_fig_6666666_304739_peg_361 | -
PGSA141: Phosphatidylglycerol synthase (n-C14:1) | CDP-1,2-ditetradec-7-enoylglycerol + Glycerol 3-phosphate -> CMP + H+ + Phosphatidylglycerophosphate (ditetradec-7-enoyl, n-C14:1) | cytosol | - | SEED_fig_6666666_304739_peg_2101 | -
PGPP141: Phosphatidylglycerol phosphate phosphatase (n-C14:1) | H2O + Phosphatidylglycerophosphate (ditetradec-7-enoyl, n-C14:1) -> Phosphatidylglycerol (ditetradec-7-enoyl, n-C14:1) + Phosphate | cytosol | - | SEED_fig_6666666_304739_peg_2608 | -
PSSA141: Phosphatidylserine syntase (n-C14:1) | CDP-1,2-ditetradec-7-enoylglycerol + L-Serine -> CMP + H+ + Phosphatidylserine (ditetradec-7-enoyl, n-C14:1) | cytosol | - | SEED_fig_6666666_304739_peg_2607 | -
PSD141: Phosphatidylserine decarboxylase (n-C14:1) | H+ + Phosphatidylserine (ditetradec-7-enoyl, n-C14:1) -> CO2 + Phosphatidylethanolamine (ditetradec-7-enoyl, n-C14:1) | cytosol | - | SEED_fig_6666666_304739_peg_1120 | -
PAPA141: Phosphatidate phosphatase (n-C14:1) | H2O + 1,2-ditetradec-7-enoyl-sn-glycerol 3-phosphate -> 1,2-Diacyl-sn-glycerol (ditetradec-7-enoyl, n-C14:1) + Phosphate | cytosol | - | - | -
DAGK141: Diacylglycerol kinase (n-C14:1) | 1,2-Diacyl-sn-glycerol (ditetradec-7-enoyl, n-C14:1) + ATP -> ADP + H+ + 1,2-ditetradec-7-enoyl-sn-glycerol 3-phosphate | cytosol | - | SEED_fig_6666666_304739_peg_2066 or SEED_fig_6666666_304739_peg_473 | -
APH141: Acylphosphatase (C14:1) | H2O + Tetradecanoyl-phosphate (n-C14:1) -> 2 H+ + Phosphate + Tetradecenoate (n-C14:1) | cytosol | - | SEED_fig_6666666_304739_peg_2295 | -
ACPPAT160: Acyl-(acyl carrier protein):phosphate acyltransferase (C16:0) | H+ + Palmitoyl-ACP (n-C16:0ACP) + Phosphate -> Acyl carrier protein + Hexadecanoyl-phosphate (n-C16:0) | cytosol | - | SEED_fig_6666666_304739_peg_1319 or (SEED_fig_6666666_304739_peg_1319 and SEED_fig_6666666_304739_peg_1323) | -
APG3PAT160: Acyl-phosphate:glycerol-3-phosphate acyltransferase (C16:0) | Glycerol 3-phosphate + Hexadecanoyl-phosphate (n-C16:0) -> 1-hexadecanoyl-sn-glycerol 3-phosphate + H+ + Phosphate | cytosol | - | SEED_fig_6666666_304739_peg_2910 | -
AGPAT160: 1-hexadecanoyl-sn-glycerol 3-phosphate O-acyltransferase (n-C16:0) | 1-hexadecanoyl-sn-glycerol 3-phosphate + Palmitoyl-ACP (n-C16:0ACP) -> Acyl carrier protein + 1,2-dihexadecanoyl-sn-glycerol 3-phosphate | cytosol | 2.3.1.51 | SEED_fig_6666666_304739_peg_71 | -
DASYN160: CDP-diacylglycerol synthetase (n-C16:0) | CTP + H+ + 1,2-dihexadecanoyl-sn-glycerol 3-phosphate -> CDP-1,2-dihexadecanoylglycerol + Diphosphate | cytosol | 2.7.7.41 | SEED_fig_6666666_304739_peg_361 | -
CDPPT160 | CDP-1,2-dihexadecanoylglycerol + Myo-Inositol -> CMP + H+ + Phosphatidyl 1D myo inositol | cytosol | - | - | -
PGSA160: Phosphatidylglycerol synthase (n-C16:0) | CDP-1,2-dihexadecanoylglycerol + Glycerol 3-phosphate -> CMP + H+ + Phosphatidylglycerophosphate (dihexadecanoyl, n-C16:0) | cytosol | 2.7.8.5 | SEED_fig_6666666_304739_peg_2101 | -
PGPP160: Phosphatidylglycerol phosphate phosphatase (n-C16:0) | H2O + Phosphatidylglycerophosphate (dihexadecanoyl, n-C16:0) -> Phosphatidylglycerol (dihexadecanoyl, n-C16:0) + Phosphate | cytosol | 3.1.3.27 | SEED_fig_6666666_304739_peg_2608 | -
PSSA160: Phosphatidylserine syntase (n-C16:0) | CDP-1,2-dihexadecanoylglycerol + L-Serine -> CMP + H+ + Phosphatidylserine (dihexadecanoyl, n-C16:0) | cytosol | 2.7.8.8 | SEED_fig_6666666_304739_peg_2607 | -
PSD160: Phosphatidylserine decarboxylase (n-C16:0) | H+ + Phosphatidylserine (dihexadecanoyl, n-C16:0) -> CO2 + Phosphatidylethanolamine (dihexadecanoyl, n-C16:0) | cytosol | 4.1.1.65 | SEED_fig_6666666_304739_peg_1120 or SEED_fig_6666666_304739_peg_2054 | -
APH160: Acylphosphatase (C16:0) | H2O + Hexadecanoyl-phosphate (n-C16:0) -> 2 H+ + Hexadecanoate (n-C16:0) + Phosphate | cytosol | - | SEED_fig_6666666_304739_peg_2295 | -
ACPPAT161: Acyl-(acyl carrier protein):phosphate acyltransferase (C16:1) | H+ + Cis-hexadec-9-enoyl-[acyl-carrier protein] (n-C16:1) + Phosphate -> Acyl carrier protein + Hexadecanoyl-phosphate (n-C16:1) | cytosol | - | SEED_fig_6666666_304739_peg_1319 or (SEED_fig_6666666_304739_peg_1319 and SEED_fig_6666666_304739_peg_1323) | -
APG3PAT161: Acyl-phosphate:glycerol-3-phosphate acyltransferase (C16:1) | Glycerol 3-phosphate + Hexadecanoyl-phosphate (n-C16:1) -> 1-hexadec-9-enoyl-sn-glycerol 3-phosphate + H+ + Phosphate | cytosol | - | SEED_fig_6666666_304739_peg_2910 | -
AGPAT161: 1-hexadec-7-enoyl-sn-glycerol 3-phosphate O-acyltransferase (n-C16:1) | 1-hexadec-9-enoyl-sn-glycerol 3-phosphate + Cis-hexadec-9-enoyl-[acyl-carrier protein] (n-C16:1) -> Acyl carrier protein + 1,2-dihexadec-9-enoyl-sn-glycerol 3-phosphate | cytosol | 2.3.1.51 | SEED_fig_6666666_304739_peg_71 | -
DASYN161: CDP-diacylglycerol synthetase (n-C16:1) | CTP + H+ + 1,2-dihexadec-9-enoyl-sn-glycerol 3-phosphate -> CDP-1,2-dihexadec-9-enoylglycerol + Diphosphate | cytosol | 2.7.7.41 | SEED_fig_6666666_304739_peg_361 | -
PGSA161: Phosphatidylglycerol synthase (n-C16:1) | CDP-1,2-dihexadec-9-enoylglycerol + Glycerol 3-phosphate -> CMP + H+ + Phosphatidylglycerophosphate (dihexadec-9-enoyl, n-C16:1) | cytosol | 2.7.8.5 | SEED_fig_6666666_304739_peg_2101 | -
PGPP161: Phosphatidylglycerol phosphate phosphatase (n-C16:1) | H2O + Phosphatidylglycerophosphate (dihexadec-9-enoyl, n-C16:1) -> Phosphatidylglycerol (dihexadec-9-enoyl, n-C16:1) + Phosphate | cytosol | 3.1.3.27 | SEED_fig_6666666_304739_peg_2608 | -
PSSA161: Phosphatidylserine syntase (n-C16:1) | CDP-1,2-dihexadec-9-enoylglycerol + L-Serine -> CMP + H+ + Phosphatidylserine (dihexadec-9-enoyl, n-C16:1) | cytosol | 2.7.8.8 | SEED_fig_6666666_304739_peg_2607 | -
PSD161: Phosphatidylserine decarboxylase (n-C16:1) | H+ + Phosphatidylserine (dihexadec-9-enoyl, n-C16:1) -> CO2 + Phosphatidylethanolamine (dihexadec-9enoyl, n-C16:1) | cytosol | 4.1.1.65 | SEED_fig_6666666_304739_peg_1120 or SEED_fig_6666666_304739_peg_2054 | -
APH161: Acylphosphatase (C16:1) | H2O + Hexadecanoyl-phosphate (n-C16:1) -> 2 H+ + Hexadecenoate (n-C16:1) + Phosphate | cytosol | - | SEED_fig_6666666_304739_peg_2295 | -
ACPPAT180: Acyl-(acyl carrier protein):phosphate acyltransferase (C18:0) | H+ + Octadecanoyl-ACP (n-C18:0ACP) + Phosphate -> Acyl carrier protein + Octadecanoyl-phosphate (n-C18:0) | cytosol | - | SEED_fig_6666666_304739_peg_1319 or (SEED_fig_6666666_304739_peg_1319 and SEED_fig_6666666_304739_peg_1323) | -
APG3PAT180: Acyl-phosphate:glycerol-3-phosphate acyltransferase (C18:0) | Glycerol 3-phosphate + Octadecanoyl-phosphate (n-C18:0) -> 1-octadecanoyl-sn-glycerol 3-phosphate + H+ + Phosphate | cytosol | - | SEED_fig_6666666_304739_peg_2910 | -
AGPAT180: 1-octadecanoyl-sn-glycerol 3-phosphate O-acyltransferase (n-C18:0) | 1-octadecanoyl-sn-glycerol 3-phosphate + Octadecanoyl-ACP (n-C18:0ACP) -> Acyl carrier protein + 1,2-dioctadecanoyl-sn-glycerol 3-phosphate | cytosol | 2.3.1.51 | SEED_fig_6666666_304739_peg_71 | -
DASYN180: CDP-diacylglycerol synthetase (n-C18:0) | CTP + H+ + 1,2-dioctadecanoyl-sn-glycerol 3-phosphate -> CDP-1,2-dioctadecanoylglycerol + Diphosphate | cytosol | 2.7.7.41 | SEED_fig_6666666_304739_peg_361 | -
PGSA180: Phosphatidylglycerol synthase (n-C18:0) | CDP-1,2-dioctadecanoylglycerol + Glycerol 3-phosphate -> CMP + H+ + Phosphatidylglycerophosphate (dioctadecanoyl, n-C18:0) | cytosol | 2.7.8.5 | SEED_fig_6666666_304739_peg_2101 | -
PGPP180: Phosphatidylglycerol phosphate phosphatase (n-C18:0) | H2O + Phosphatidylglycerophosphate (dioctadecanoyl, n-C18:0) -> Phosphatidylglycerol (dioctadecanoyl, n-C18:0) + Phosphate | cytosol | 3.1.3.27 | SEED_fig_6666666_304739_peg_2608 | -
PSSA180: Phosphatidylserine syntase (n-C18:0) | CDP-1,2-dioctadecanoylglycerol + L-Serine -> CMP + H+ + Phosphatidylserine (dioctadecanoyl, n-C18:0) | cytosol | 2.7.8.8 | SEED_fig_6666666_304739_peg_2607 | -
PSD180: Phosphatidylserine decarboxylase (n-C18:0) | H+ + Phosphatidylserine (dioctadecanoyl, n-C18:0) -> CO2 + Phosphatidylethanolamine (dioctadecanoyl, n-C18:0) | cytosol | 4.1.1.65 | SEED_fig_6666666_304739_peg_1120 or SEED_fig_6666666_304739_peg_2054 | -
PAPA180: Phosphatidate phosphatase (n-C18:0) | H2O + 1,2-dioctadecanoyl-sn-glycerol 3-phosphate -> 1,2-Diacyl-sn-glycerol (dioctadecanoyl, n-C18:0) + Phosphate | cytosol | - | - | -
DAGK180: Diacylglycerol kinase (n-C18:0) | 1,2-Diacyl-sn-glycerol (dioctadecanoyl, n-C18:0) + ATP -> ADP + H+ + 1,2-dioctadecanoyl-sn-glycerol 3-phosphate | cytosol | - | SEED_fig_6666666_304739_peg_2066 or SEED_fig_6666666_304739_peg_473 | -
APH180: Acylphosphatase (C18:0) | H2O + Octadecanoyl-phosphate (n-C18:0) -> 2 H+ + Octadecanoate (n-C18:0) + Phosphate | cytosol | - | SEED_fig_6666666_304739_peg_2295 | -
ACPPAT181: Acyl-(acyl carrier protein):phosphate acyltransferase (C18:1) | H+ + Cis-octadec-11-enoyl-[acyl-carrier protein] (n-C18:1) + Phosphate -> Acyl carrier protein + Octadecanoyl-phosphate (n-C18:1) | cytosol | - | SEED_fig_6666666_304739_peg_1319 or (SEED_fig_6666666_304739_peg_1319 and SEED_fig_6666666_304739_peg_1323) | -
APG3PAT181: Acyl-phosphate:glycerol-3-phosphate acyltransferase (C18:1) | Glycerol 3-phosphate + Octadecanoyl-phosphate (n-C18:1) -> 1-octadec-11-enoyl-sn-glycerol 3-phosphate + H+ + Phosphate | cytosol | - | SEED_fig_6666666_304739_peg_2910 | -
AGPAT181: 1-octadec-7-enoyl-sn-glycerol 3-phosphate O-acyltransferase (n-C18:1) | 1-octadec-11-enoyl-sn-glycerol 3-phosphate + Cis-octadec-11-enoyl-[acyl-carrier protein] (n-C18:1) -> Acyl carrier protein + 1,2-dioctadec-11-enoyl-sn-glycerol 3-phosphate | cytosol | 2.3.1.51 | SEED_fig_6666666_304739_peg_71 | -
DASYN181: CDP-diacylglycerol synthetase (n-C18:1) | CTP + H+ + 1,2-dioctadec-11-enoyl-sn-glycerol 3-phosphate -> CDP-1,2-dioctadec-11-enoylglycerol + Diphosphate | cytosol | 2.7.7.41 | SEED_fig_6666666_304739_peg_361 | -
PGSA181: Phosphatidylglycerol synthase (n-C18:1) | CDP-1,2-dioctadec-11-enoylglycerol + Glycerol 3-phosphate -> CMP + H+ + Phosphatidylglycerophosphate (dioctadec-11-enoyl, n-C18:1) | cytosol | 2.7.8.5 | SEED_fig_6666666_304739_peg_2101 | -
PGPP181: Phosphatidylglycerol phosphate phosphatase (n-C18:1) | H2O + Phosphatidylglycerophosphate (dioctadec-11-enoyl, n-C18:1) -> Phosphatidylglycerol (dioctadec-11-enoyl, n-C18:1) + Phosphate | cytosol | 3.1.3.27 | SEED_fig_6666666_304739_peg_2608 | -
PSSA181: Phosphatidylserine syntase (n-C18:1) | CDP-1,2-dioctadec-11-enoylglycerol + L-Serine -> CMP + H+ + Phosphatidylserine (dioctadec-11-enoyl, n-C18:1) | cytosol | 2.7.8.8 | SEED_fig_6666666_304739_peg_2607 | -
PSD181: Phosphatidylserine decarboxylase (n-C18:1) | H+ + Phosphatidylserine (dioctadec-11-enoyl, n-C18:1) -> CO2 + Phosphatidylethanolamine (dioctadec-11-enoyl, n-C18:1) | cytosol | 4.1.1.65 | SEED_fig_6666666_304739_peg_1120 or SEED_fig_6666666_304739_peg_2054 | -
APH181: Acylphosphatase (C18:1) | H2O + Octadecanoyl-phosphate (n-C18:1) -> 2 H+ + Octadecenoate (n-C18:1) + Phosphate | cytosol | - | SEED_fig_6666666_304739_peg_2295 | -
DAGK160: Diacylglycerol kinase (n-C16:0) | 1,2-Diacyl-sn-glycerol (dihexadecanoyl, n-C16:0) + ATP -> ADP + H+ + 1,2-dihexadecanoyl-sn-glycerol 3-phosphate | cytosol | 2.7.1.107 | SEED_fig_6666666_304739_peg_2066 or SEED_fig_6666666_304739_peg_473 | -
DAGK161: Diacylglycerol kinase (n-C16:1) | 1,2-Diacyl-sn-glycerol (dihexadec-9-enoyl, n-C16:1) + ATP -> ADP + H+ + 1,2-dihexadec-9-enoyl-sn-glycerol 3-phosphate | cytosol | - | SEED_fig_6666666_304739_peg_2066 or SEED_fig_6666666_304739_peg_473 | -
DAGK181: Diacylglycerol kinase (n-C18:1) | 1,2-Diacyl-sn-glycerol (dioctadec-11-enoyl, n-C18:1) + ATP -> ADP + H+ + 1,2-dioctadec-11-enoyl-sn-glycerol 3-phosphate | cytosol | - | SEED_fig_6666666_304739_peg_2066 or SEED_fig_6666666_304739_peg_473 | -
G3PD2_1: Glycerol-3-phosphate dehydrogenase (NADP) | Dihydroxyacetone phosphate + H+ + Nicotinamide adenine dinucleotide phosphate - reduced -> Glycerol 3-phosphate + Nicotinamide adenine dinucleotide phosphate | cytosol | 1.1.1.94 | SEED_fig_6666666_304739_peg_1462 | -
G3PAT120: Glycerol-3-phosphate acyltransferase (C12:0) | Dodecanoyl-ACP (n-C12:0ACP) + Glycerol 3-phosphate -> 1-dodecanoyl-sn-glycerol 3-phosphate + Acyl carrier protein | cytosol | 2.3.1.15 | SEED_fig_6666666_304739_peg_1323 or SEED_fig_6666666_304739_peg_1949 or (SEED_fig_6666666_304739_peg_1323 and SEED_fig_6666666_304739_peg_1949) | -
G3PAT140: Glycerol-3-phosphate acyltransferase (C14:0) | Glycerol 3-phosphate + Myristoyl-ACP (n-C14:0ACP) -> 1-tetradecanoyl-sn-glycerol 3-phosphate + Acyl carrier protein | cytosol | 2.3.1.15 | SEED_fig_6666666_304739_peg_1323 or SEED_fig_6666666_304739_peg_1949 or (SEED_fig_6666666_304739_peg_1323 and SEED_fig_6666666_304739_peg_1949) | -
G3PAT141: Glycerol-3-phosphate acyltransferase (C14:1) | Glycerol 3-phosphate + Cis-tetradec-7-enoyl-[acyl-carrier protein] (n-C14:1) -> 1-tetradec-7-enoyl-sn-glycerol 3-phosphate + Acyl carrier protein | cytosol | 2.3.1.15 | SEED_fig_6666666_304739_peg_1323 or SEED_fig_6666666_304739_peg_1949 or (SEED_fig_6666666_304739_peg_1323 and SEED_fig_6666666_304739_peg_1949) | -
G3PAT160: Glycerol-3-phosphate acyltransferase (C16:0) | Glycerol 3-phosphate + Palmitoyl-ACP (n-C16:0ACP) -> 1-hexadecanoyl-sn-glycerol 3-phosphate + Acyl carrier protein | cytosol | 2.3.1.15 | SEED_fig_6666666_304739_peg_1323 or SEED_fig_6666666_304739_peg_1949 or SEED_fig_6666666_304739_peg_619 or (SEED_fig_6666666_304739_peg_1323 and SEED_fig_6666666_304739_peg_1949) | -
G3PAT161: Glycerol-3-phosphate acyltransferase (C16:1) | Glycerol 3-phosphate + Cis-hexadec-9-enoyl-[acyl-carrier protein] (n-C16:1) -> 1-hexadec-9-enoyl-sn-glycerol 3-phosphate + Acyl carrier protein | cytosol | 2.3.1.15 | SEED_fig_6666666_304739_peg_1323 or SEED_fig_6666666_304739_peg_1949 or SEED_fig_6666666_304739_peg_619 or (SEED_fig_6666666_304739_peg_1323 and SEED_fig_6666666_304739_peg_1949) | -
G3PAT180: Glycerol-3-phosphate acyltransferase (C18:0) | Glycerol 3-phosphate + Octadecanoyl-ACP (n-C18:0ACP) -> 1-octadecanoyl-sn-glycerol 3-phosphate + Acyl carrier protein | cytosol | 2.3.1.15 | SEED_fig_6666666_304739_peg_1323 or SEED_fig_6666666_304739_peg_1949 or SEED_fig_6666666_304739_peg_619 or (SEED_fig_6666666_304739_peg_1323 and SEED_fig_6666666_304739_peg_1949) | -
G3PAT181: Glycerol-3-phosphate acyltransferase (C18:1) | Glycerol 3-phosphate + Cis-octadec-11-enoyl-[acyl-carrier protein] (n-C18:1) -> 1-octadec-11-enoyl-sn-glycerol 3-phosphate + Acyl carrier protein | cytosol | 2.3.1.15 | SEED_fig_6666666_304739_peg_1323 or SEED_fig_6666666_304739_peg_1949 or SEED_fig_6666666_304739_peg_619 or (SEED_fig_6666666_304739_peg_1323 and SEED_fig_6666666_304739_peg_1949) | -
GPDDA1: Glycerophosphodiester phosphodiesterase (Glycerophosphocholine) | Sn-Glycero-3-phosphocholine + H2O -> Choline + Glycerol 3-phosphate + H+ | cytosol | 3.1.4.46 | SEED_fig_6666666_304739_peg_1122 or SEED_fig_6666666_304739_peg_244 | -
GPDDA1pp: Glycerophosphodiester phosphodiesterase (Glycerophosphocholine) | Sn-Glycero-3-phosphocholine + H2O -> Choline + Glycerol 3-phosphate + H+ | periplasm | 3.1.4.46 | SEED_fig_6666666_304739_peg_244 | -
GPDDA3: Glycerophosphodiester phosphodiesterase (Glycerophosphoserine) | Glycerophosphoserine + H2O -> Glycerol 3-phosphate + H+ + L-Serine | cytosol | 3.1.4.46 | SEED_fig_6666666_304739_peg_1122 or SEED_fig_6666666_304739_peg_244 | -
GPDDA3pp: Glycerophosphodiester phosphodiesterase (Glycerophosphoserine) | Glycerophosphoserine + H2O -> Glycerol 3-phosphate + H+ + L-Serine | periplasm | 3.1.4.46 | SEED_fig_6666666_304739_peg_244 | -
GPDDA5: Glycerophosphodiester phosphodiesterase (Glycerophosphoinositol) | Sn-Glycero-3-phospho-1-inositol + H2O -> Glycerol 3-phosphate + H+ + Myo-Inositol | cytosol | 3.1.4.44 | SEED_fig_6666666_304739_peg_1122 or SEED_fig_6666666_304739_peg_244 | -
GPDDA5pp: Glycerophosphodiester phosphodiesterase (Glycerophosphoinositol) | Sn-Glycero-3-phospho-1-inositol + H2O -> Glycerol 3-phosphate + H+ + Myo-Inositol | periplasm | 3.1.4.44 | SEED_fig_6666666_304739_peg_244 | -
LPLIPAL2A120: Lysophospholipase L2 (2-acylglycerophosphotidate, n-C12:0) | 2-dodecanoyl-sn-glycerol 3-phosphate + H2O -> Dodecanoate (n-C12:0) + Glycerol 3-phosphate + 2 H+ | cytosol | 3.1.1.5 | SEED_fig_6666666_304739_peg_1443 | -
LPLIPAL2A140: Lysophospholipase L2 (2-acylglycerophosphotidate, n-C14:0) | 2-tetradecanoyl-sn-glycerol 3-phosphate + H2O -> Glycerol 3-phosphate + 2 H+ + Tetradecanoate (n-C14:0) | cytosol | 3.1.1.5 | SEED_fig_6666666_304739_peg_1443 | -
LPLIPAL2A141: Lysophospholipase L2 (2-acylglycerophosphotidate, n-C14:1) | 2-tetradec-7-enoyl-sn-glycerol 3-phosphate + H2O -> Glycerol 3-phosphate + 2 H+ + Tetradecenoate (n-C14:1) | cytosol | 3.1.1.5 | SEED_fig_6666666_304739_peg_1443 | -
LPLIPAL2A160: Lysophospholipase L2 (2-acylglycerophosphotidate, n-C16:0) | 2-hexadecanoyl-sn-glycerol 3-phosphate + H2O -> Glycerol 3-phosphate + 2 H+ + Hexadecanoate (n-C16:0) | cytosol | 3.1.1.5 | SEED_fig_6666666_304739_peg_1443 | -
LPLIPAL2A161: Lysophospholipase L2 (2-acylglycerophosphotidate, n-C16:1) | 2-hexadec-9-enoyl-sn-glycerol 3-phosphate + H2O -> Glycerol 3-phosphate + 2 H+ + Hexadecenoate (n-C16:1) | cytosol | - | SEED_fig_6666666_304739_peg_1443 | -